# Cardiolipin Biosynthesis CL(i-12:0/i-21:0/i-20:0/a-13:0)[rac] (SMP0484762)

Organism: Homo sapiens
Category: Metabolite Pathway / Metabolic

## Description
Cardiolipin (CL) is an important component of the inner mitochondrial membrane where it constitutes about 20% of the total lipid composition. It is essential for the optimal function of numerous enzymes that are involved in mitochondrial energy metabolism (Wikipedia). Cardiolipin biosynthesis occurs mainly in the mitochondria, but there also exists an alternative synthesis route for CDP-diacylglycerol that takes place in the endoplasmic reticulum. This second route may supplement this pathway. All membrane-localized enzymes are coloured dark green in the image. First, dihydroxyacetone phosphate (or glycerone phosphate) from glycolysis is used by the cytosolic enzyme glycerol-3-phosphate dehydrogenase [NAD(+)] to synthesize sn-glycerol 3-phosphate. Second, the mitochondrial outer membrane enzyme glycerol-3-phosphate acyltransferase esterifies an acyl-group to the sn-1 position of sn-glycerol 3-phosphate to form 1-acyl-sn-glycerol 3-phosphate (lysophosphatidic acid or LPA). Third, the enzyme 1-acyl-sn-glycerol-3-phosphate acyltransferase converts LPA into phosphatidic acid (PA or 1,2-diacyl-sn-glycerol 3-phosphate) by esterifying an acyl-group to the sn-2 position of the glycerol backbone. PA is then transferred to the inner mitochondrial membrane to continue cardiolipin synthesis. Fourth, magnesium-dependent phosphatidate cytidylyltransferase catalyzes the conversion of PA into CDP-diacylglycerol. Fifth, CDP-diacylglycerol--glycerol-3-phosphate 3-phosphatidyltransferase synthesizes phosphatidylglycerophosphate (PGP). Sixth, phosphatidylglycerophosphatase and protein-tyrosine phosphatase dephosphorylates PGP to form phosphatidylglycerol (PG). Last, cardiolipin synthase catalyzes the synthesis of cardiolipin by transferring a phosphatidyl group from a second CDP-diacylglycerol to PG. It requires a divalent metal cation cofactor.

## Proteins
Glycerol-3-phosphate dehydrogenase [NAD(+)], cytoplasmic (GPD1, P21695); 1-Acyl-sn-glycerol-3-phosphate acyltransferase epsilon (AGPAT5, Q9NUQ2); Phosphatidate cytidylyltransferase 2 (CDS2, O95674); CDP-diacylglycerol--glycerol-3-phosphate 3-phosphatidyltransferase, mitochondrial (PGS1, Q32NB8); Phosphatidylglycerophosphatase and protein-tyrosine phosphatase 1 (PTPMT1, Q8WUK0); Cardiolipin synthase (CRLS1, Q9UJA2); Glycerol-3-phosphate acyltransferase

## Genes in the diagram
GPAM

## Metabolites
CDP-DG(i-12:0/i-21:0); CDP-DG(i-20:0/a-13:0); Coenzyme A; Cytidine monophosphate; Cytidine triphosphate; Dihydroxyacetone phosphate; Glycerol 3-phosphate; Hydrogen Ion; Isododecanoyl-CoA; Isoheneicosanoyl-CoA; LysoPA(i-12:0/0:0); NAD; NADH; PA(i-12:0/i-21:0); PG(16:0/16:0); PGP(i-12:0/i-21:0); Phosphate; Pyrophosphate; Water

## Reactions among these elements
1. Dihydroxyacetone phosphate + NADH => Glycerol 3-phosphate + NAD; catalyst: Glycerol-3-phosphate dehydrogenase [NAD(+)], cytoplasmic (GPD1)
2. Isododecanoyl-CoA + Glycerol 3-phosphate => Coenzyme A + LysoPA(i-12:0/0:0); catalyst: Glycerol-3-phosphate acyltransferase (GPAM)
3. LysoPA(i-12:0/0:0) + Isoheneicosanoyl-CoA => PA(i-12:0/i-21:0) + Coenzyme A; catalyst: 1-Acyl-sn-glycerol-3-phosphate acyltransferase epsilon (AGPAT5)
4. Cytidine triphosphate + PA(i-12:0/i-21:0) => Pyrophosphate + CDP-DG(i-12:0/i-21:0); catalyst: Phosphatidate cytidylyltransferase 2 (CDS2)
5. CDP-DG(i-12:0/i-21:0) + Glycerol 3-phosphate => PGP(i-12:0/i-21:0) + Cytidine monophosphate; catalyst: CDP-diacylglycerol--glycerol-3-phosphate 3-phosphatidyltransferase, mitochondrial (PGS1)

## References
PMID 16678169, PMID 21173190, PMID 22409430, PMID 18238778, PMID 24549054, PMID 7772607, PMID 14702039, PMID 17974005